Sulfur metabolism in an organism or community that the file does not name
Subsystem of procyoni_gcf (tomstoten/bionetwork_project), a genome-scale metabolic model of an organism or community that the file does not name. It holds 4 reactions.
The model file names no subsystems; reactions are grouped by the subsystem or pathway that their identifiers have in BiGG, VMH, KEGG or MetaCyc, so a group may be only a fragment of its pathway.

1. Trithionate thiosulfohydrolase, EC 3.12.1.1
   Trithionate + H2O -> Sulfate + H2S2O3 + H+  (cytosol)

2. rxn40040_c
   8 Cytochrome c3+ + 5 H2O + H2S2O3 <-> 8 Cytochrome c2+ + 2 Sulfate + 11 H+  (cytosol)

3. Trithionate: (acceptor) oxidoreductase, EC 1.8.99.3
   A + 3 H2O + Trithionate <-> AH2 + 3 Sulfite  (cytosol)

4. sulfite reductase (NADH)
   3 NADH + 3 H+ + Sulfite <-> 3 H2O + 3 NAD + H2S  (cytosol)